Terpenoid backbone biosynthesis in Campylobacter coli 202 04
Subsystem of AGORA2 Campylobacter coli 202 04, a genome-scale metabolic model of Campylobacter coli 202 04, version 2.01. It holds 15 reactions and 10 genes.

reaction | equation | compartment | EC | gene rule | PMID
DXPS: 1-deoxy-D-xylulose 5-phosphate synthase | Glyceraldehyde 3-phosphate + H+ + Pyruvate -> CO2 + 1-deoxy-D-xylulose 5-phosphate | cytosol | 4.1.3.37 | 887299.3.426.peg | -
DXPRIr: 1-deoxy-D-xylulose reductoisomerase, reversible | 1-deoxy-D-xylulose 5-phosphate + H+ + NADPH <-> 2-C-methyl-D-erythritol 4-phosphate + NADP+ | cytosol | 1.1.1.267 | CCO69_RS07985 or dxr [WP_002777756.1] | -
MEPCT: 2-C-methyl-D-erythritol 4-phosphate cytidylyltransferase | 2-C-methyl-D-erythritol 4-phosphate + CTP + H+ -> 4-(cytidine 5-diphospho)-2-C-methyl-D-erythritol + Diphosphate | cytosol | 2.7.7.60 | CCO69_RS07720 | -
CDPMEK: 4-(cytidine 5-diphospho)-2-C-methyl-D-erythritol kinase | 4-(cytidine 5-diphospho)-2-C-methyl-D-erythritol + ATP -> 2-phospho-4-(cytidine 5-diphospho)-2-C-methyl-D-erythritol + ADP + H+ | cytosol | 2.7.1.148 | CCO69_RS07305 | -
MECDPS: 2-C-methyl-D-erythritol 2,4-cyclodiphosphate synthase | 2-phospho-4-(cytidine 5-diphospho)-2-C-methyl-D-erythritol -> 2-C-methyl-D-erythritol 2,4-cyclodiphosphate + CMP | cytosol | 4.6.1.12 | CCO69_RS07720 | -
MECDPDH2: 2C-methyl-D-erythritol 2,4 cyclodiphosphate dehydratase | 2-C-methyl-D-erythritol 2,4-cyclodiphosphate + NADH -> 1-hydroxy-2-methyl-2-(E)-butenyl 4-diphosphate + H2O + NAD+ | cytosol | 1.17.7.1 | CCO69_RS05820 | -
DMPPS: 1-hydroxy-2-methyl-2-(E)-butenyl 4-diphosphate reductase (dmpp) | 1-hydroxy-2-methyl-2-(E)-butenyl 4-diphosphate + H+ + NADH -> Dimethylallyl diphosphate + H2O + NAD+ | cytosol | 1.17.1.2 | FOC43_RS03000 [WP_002781744.1] or CCO69_RS03990 | -
DMPPS2r: 4-hydroxy-3-methylbut-2-enyl diphosphate reductase (NADP), reversible | 1-hydroxy-2-methyl-2-(E)-butenyl 4-diphosphate + H+ + NADPH <-> Dimethylallyl diphosphate + H2O + NADP+ | cytosol | 1.17.1.2 | CCO69_RS03990 or FOC43_RS03000 [WP_002781744.1] | -
LCNGDMAT: dimethylallyl-diphosphate:leachianone-G 2-dimethylallyltransferase | Dimethylallyl diphosphate + Leachianone G <-> Diphosphate + Sophoraflavanone G | cytosol | - | CCO69_RS03040 | -
IPDPS: 1-hydroxy-2-methyl-2-(E)-butenyl 4-diphosphate reductase (ipdp) | 1-hydroxy-2-methyl-2-(E)-butenyl 4-diphosphate + H+ + NADH -> H2O + Isopentenyl diphosphate + NAD+ | cytosol | 1.17.1.2 | CCO69_RS03990 or FOC43_RS03000 [WP_002781744.1] | -
HETT: all-trans-Heptaprenyltransferase | all-trans-Heptaprenyl diphosphate + Isopentenyl diphosphate -> all-trans-Octaprenyl diphosphate + Diphosphate | cytosol | 2.5.1.90 | - | -
HEXTT: trans-hexaprenyltranstransferase | all-trans-Hexaprenyl diphosphate + Isopentenyl diphosphate -> all-trans-Heptaprenyl diphosphate + Diphosphate | cytosol | 2.5.1.30 | - | -
IPFPHS: Hexaprenyl-pyrophosphate-synthase | Farnesyl diphosphate + 3 Isopentenyl diphosphate -> all-trans-Hexaprenyl diphosphate + 3 Diphosphate | cytosol | 2.5.1.83 | - | -
IPDPS2: isopentenyl-diphosphateNAD(P)+ oxidoreductase | 1-hydroxy-2-methyl-2-(E)-butenyl 4-diphosphate + H+ + NADPH -> H2O + Isopentenyl diphosphate + NADP+ | cytosol | 1.17.1.2 | FOC43_RS03000 [WP_002781744.1] or CCO69_RS03990 | -
PCYSOR: S-prenyl-L-cysteine:oxygen oxidoreductase | H2O + O2 + Prenyl-L-cysteine -> L-cysteine + Hydrogen peroxide + Prenal | cytosol | - | WP_002822669.1 | -